One subsystem of Polaromonas_sp._JS666_SEED_model (yw595/SEED), a genome-scale metabolic model of Polaromonas sp. JS666: 3 reactions and 5 genes.

- L-methylmalonyl-CoA <=> Succinyl-CoA in the cytosol. (R)-2-Methyl-3-oxopropanoyl-CoA CoA-carbonylmutase (EC 5.4.99.2), encoded by (peg.3916) or (peg.4116).
- ATP + Propionyl-CoA + H2CO3 => ADP + Phosphate + H+ + D-methylmalonyl-CoA in the cytosol. Propanoyl-CoA:carbon-dioxide ligase (ADP-forming) (EC 6.4.1.3), encoded by (peg.3910) or (peg.3913).
- L-methylmalonyl-CoA <=> D-methylmalonyl-CoA in the cytosol. (R)-2-Methyl-3-oxopropanoyl-CoA 2-epimerase (EC 5.1.99.1), encoded by peg.3909.

Genes: peg.3916, peg.4116, peg.3910, peg.3913, peg.3909

Subsystem: Propionyl-CoA to Succinyl-CoA Module